Tepidimicrobiaceae_MAG_07__testmultiplegenomes_RAST_fbamodel_SEED_model (TheMEMOLab/SalmonMicrobialGenomeAtlas_SMGA): Glycine, serine and threonine metabolism
Organism: an organism or community that the file does not name
17 reactions and 23 genes.
The model file names no subsystems; reactions are grouped by the subsystem or pathway that their identifiers have in BiGG, VMH, KEGG or MetaCyc, so a group may be only a fragment of its pathway.

1. ATP:L-aspartate 4-phosphotransferase, EC 2.7.2.4
   ATP + L-Aspartate <-> ADP + 4-Phospho-L-aspartate  (cytosol_0)
   Genes: Tepidimicrobiaceae_MAG_07__testmultiplegenomes.RAST.CDS.3708

2. L-Aspartate-4-semialdehyde:NADP+ oxidoreductase (phosphorylating), EC 1.2.1.11
   NADPH + H+ + 4-Phospho-L-aspartate -> NADP + Phosphate + L-Aspartate4-semialdehyde  (cytosol_0)
   Genes: Tepidimicrobiaceae_MAG_07__testmultiplegenomes.RAST.CDS.3707

3. L-Homoserine:NAD+ oxidoreductase, EC 1.1.1.3
   NAD + L-Homoserine <-> NADH + H+ + L-Aspartate4-semialdehyde  (cytosol_0)
   Genes: Tepidimicrobiaceae_MAG_07__testmultiplegenomes.RAST.CDS.3194

4. L-Homoserine:NADP+ oxidoreductase, EC 1.1.1.3
   NADP + L-Homoserine <-> NADPH + H+ + L-Aspartate4-semialdehyde  (cytosol_0)
   Genes: Tepidimicrobiaceae_MAG_07__testmultiplegenomes.RAST.CDS.3194

5. 3-Phospho-D-glycerate:NAD+ 2-oxidoreductase, EC 1.1.1.95
   NAD + 3-Phosphoglycerate <-> NADH + H+ + 3-Phosphonooxypyruvate  (cytosol_0)
   Genes: Tepidimicrobiaceae_MAG_07__testmultiplegenomes.RAST.CDS.3749 or Tepidimicrobiaceae_MAG_07__testmultiplegenomes.RAST.CDS.4005

6. L-Threonine:NAD+ oxidoreductase, EC 1.1.1.103
   NAD + L-Threonine <-> NADH + H+ + L-2-Amino-acetoacetate  (cytosol_0)
   Genes: Tepidimicrobiaceae_MAG_07__testmultiplegenomes.RAST.CDS.2156 or Tepidimicrobiaceae_MAG_07__testmultiplegenomes.RAST.CDS.161

7. D-serine ammonia-lyase, EC 4.3.1.18
   D-Serine -> NH3 + Pyruvate  (cytosol_0)
   Genes: Tepidimicrobiaceae_MAG_07__testmultiplegenomes.RAST.CDS.765

8. L threonine acetaldehyde lyase glycine forming, EC 4.1.2.5
   L-Threonine <-> Glycine + Acetaldehyde  (cytosol_0)
   Genes: Tepidimicrobiaceae_MAG_07__testmultiplegenomes.RAST.CDS.1760

9. 5,10-Methylenetetrahydrofolate:glycine hydroxymethyltransferase, EC 2.1.2.1
   H2O + Glycine + 5-10-Methylenetetrahydrofolate <-> L-Serine + Tetrahydrofolate  (cytosol_0)
   Genes: Tepidimicrobiaceae_MAG_07__testmultiplegenomes.RAST.CDS.2885

10. L-serine ammonia-lyase, EC 4.2.1.13, 4.3.1.17, 4.3.1.19
   L-Serine -> NH3 + Pyruvate  (cytosol_0)
   Genes: Tepidimicrobiaceae_MAG_07__testmultiplegenomes.RAST.CDS.2083 and Tepidimicrobiaceae_MAG_07__testmultiplegenomes.RAST.CDS.2082

11. S aminomethyldihydrolipoylprotein 6S tetrahydrofolate aminomethyltransferase ammonia forming, EC 2.1.2.10
   Tetrahydrofolate + S-Aminomethyldihydrolipoylprotein -> NH3 + 5-10-Methylenetetrahydrofolate + Dihydrolipolprotein  (cytosol_0)
   Genes: Tepidimicrobiaceae_MAG_07__testmultiplegenomes.RAST.CDS.3940 and Tepidimicrobiaceae_MAG_07__testmultiplegenomes.RAST.CDS.3939

12. dihydrolipoylprotein:NAD+ oxidoreductase, EC 1.8.1.4
   NAD + Dihydrolipolprotein <-> NADH + H+ + Lipoylprotein  (cytosol_0)
   Genes: Tepidimicrobiaceae_MAG_07__testmultiplegenomes.RAST.CDS.2600

13. glycine lipoylprotein oxidoreductase decarboxylating and acceptor aminomethylating, EC 1.4.4.2
   Glycine + H+ + Lipoylprotein -> CO2 + S-Aminomethyldihydrolipoylprotein  (cytosol_0)
   Genes: Tepidimicrobiaceae_MAG_07__testmultiplegenomes.RAST.CDS.2601 or (Tepidimicrobiaceae_MAG_07__testmultiplegenomes.RAST.CDS.3941 or Tepidimicrobiaceae_MAG_07__testmultiplegenomes.RAST.CDS.2602)

14. L-Allothreonine acetaldehyde-lyase, EC 4.1.2.48, 4.1.2.49, 4.1.2.5
   L-Allothreonine <-> Glycine + Acetaldehyde  (cytosol_0)
   Genes: Tepidimicrobiaceae_MAG_07__testmultiplegenomes.RAST.CDS.1760

15. Acetyl CoA glycine C acetyltransferase, EC 2.3.1.29
   Acetyl-CoA + Glycine -> CoA + L-2-Amino-acetoacetate  (cytosol_0)
   Genes: Tepidimicrobiaceae_MAG_07__testmultiplegenomes.RAST.CDS.3284

16. Succinyl-CoA:glycine C-succinyl-transferase(decarboxylating), EC 2.3.1.37
   Succinyl-CoA + Glycine + H+ -> CO2 + CoA + 5-Aminolevulinate  (cytosol_0)
   Genes: unknown gene

17. choline dehydrogenase, EC 1.1.1.1
   NAD + Choline <-> NADH + H+ + Betaine aldehyde  (cytosol_0)
   Genes: Tepidimicrobiaceae_MAG_07__testmultiplegenomes.RAST.CDS.2342 or Tepidimicrobiaceae_MAG_07__testmultiplegenomes.RAST.CDS.1259 or Tepidimicrobiaceae_MAG_07__testmultiplegenomes.RAST.CDS.3525 or Tepidimicrobiaceae_MAG_07__testmultiplegenomes.RAST.CDS.3598

Genes: Tepidimicrobiaceae_MAG_07__testmultiplegenomes.RAST.CDS.2600, Tepidimicrobiaceae_MAG_07__testmultiplegenomes.RAST.CDS.2083, Tepidimicrobiaceae_MAG_07__testmultiplegenomes.RAST.CDS.2082, Tepidimicrobiaceae_MAG_07__testmultiplegenomes.RAST.CDS.3708, Tepidimicrobiaceae_MAG_07__testmultiplegenomes.RAST.CDS.2885, Tepidimicrobiaceae_MAG_07__testmultiplegenomes.RAST.CDS.3194, Tepidimicrobiaceae_MAG_07__testmultiplegenomes.RAST.CDS.3707, Tepidimicrobiaceae_MAG_07__testmultiplegenomes.RAST.CDS.2601, Tepidimicrobiaceae_MAG_07__testmultiplegenomes.RAST.CDS.3941, Tepidimicrobiaceae_MAG_07__testmultiplegenomes.RAST.CDS.2602, Tepidimicrobiaceae_MAG_07__testmultiplegenomes.RAST.CDS.3749, Tepidimicrobiaceae_MAG_07__testmultiplegenomes.RAST.CDS.4005, Tepidimicrobiaceae_MAG_07__testmultiplegenomes.RAST.CDS.3940, Tepidimicrobiaceae_MAG_07__testmultiplegenomes.RAST.CDS.3939, Tepidimicrobiaceae_MAG_07__testmultiplegenomes.RAST.CDS.2156, Tepidimicrobiaceae_MAG_07__testmultiplegenomes.RAST.CDS.161, Tepidimicrobiaceae_MAG_07__testmultiplegenomes.RAST.CDS.765, Tepidimicrobiaceae_MAG_07__testmultiplegenomes.RAST.CDS.1760, Tepidimicrobiaceae_MAG_07__testmultiplegenomes.RAST.CDS.2342, Tepidimicrobiaceae_MAG_07__testmultiplegenomes.RAST.CDS.1259, Tepidimicrobiaceae_MAG_07__testmultiplegenomes.RAST.CDS.3525, Tepidimicrobiaceae_MAG_07__testmultiplegenomes.RAST.CDS.3598, Tepidimicrobiaceae_MAG_07__testmultiplegenomes.RAST.CDS.3284